Gut microbiome atlas model msp_0364: Citrate cycle (TCA cycle)
Organism: Intestinimonas butyriciproducens (metagenomic species pangenome msp_0364)
9 reactions.
The model file names no subsystems; reactions are grouped by the subsystem or pathway that their identifiers have in BiGG, VMH, KEGG or MetaCyc, so a group may be only a fragment of its pathway.

1. Oxalosuccinate:NADP+ oxidoreductase (decarboxylating) (rxn00199), EC 1.1.1.42
   H+ + Oxalosuccinate => CO2 + 2-Oxoglutarate  (cytosol)

2. 2-oxoglutarate:ferredoxin oxidoreductase (decarboxylating) (rxn14048), EC 1.2.7.3
   CoA + 2-Oxoglutarate + 2 Oxidizedferredoxin => CO2 + 2 H+ + Succinyl-CoA + 2 Reducedferredoxin  (cytosol)

3. Pyruvate:carbon-dioxide ligase (ADP-forming) (rxn00250), EC 6.4.1.1
   ATP + Pyruvate + H2CO3 <=> ADP + Phosphate + Oxaloacetate + H+  (cytosol)

4. Citrate oxaloacetate-lyase ((pro-3S)-CH2COO- -> acetyl-CoA) (rxn00256), EC 2.3.3.1, 2.3.3.3, 4.1.3.7
   H2O + Acetyl-CoA + Oxaloacetate => CoA + H+ + Citrate  (cytosol)

5. citrate hydro-lyase (rxn00974), EC 4.2.1.3, 4.2.1.4
   Citrate <=> H2O + cis-Aconitate  (cytosol)

6. isocitrate hydro-lyase (rxn01388), EC 4.2.1.3
   Isocitrate <=> H2O + cis-Aconitate  (cytosol)

7. (S)-Malate hydro-lyase (rxn00799), EC 4.2.1.2
   L-Malate <=> H2O + Fumarate  (cytosol)

8. Succinate:ubiquinone oxidoreductase (rxn06109), EC 1.3.5.1
   Succinate + Q <=> Fumarate + QH2  (cytosol)

9. Isocitrate:NADP+ oxidoreductase (decarboxylating) (rxn01387), EC 1.1.1.42
   NADPH + H+ + Oxalosuccinate => NADP + Isocitrate  (cytosol)